E_rectale_ATCC33656 (cumbof/muODE): pyrimidine deoxyribonucleotides biosynthesis from CTP
Organism: an organism or community that the file does not name
19 reactions and 10 genes.

1. ATP phosphohydrolase (protein-secreting), EC 7.1.2.2
   H2O + ATP -> Phosphate + H+ + ADP  (cytosol)
   Genes: NC_012781_1_109 or NC_012781_1_2571 or NC_012781_1_1923 or NC_012781_1_2027 or NC_012781_1_2188

2. ATP:2'-deoxy-5-hydroxymethylcytidine-5'-diphosphate phosphotransferase, EC 2.7.4.6
   ATP + 2'-Deoxy-5-hydroxymethylcytidine-5'-diphosphate <-> ADP + 2'-Deoxy-5-hydroxymethylcytidine-5'-triphosphate  (cytosol)
   Genes: NC_012781_1_380

3. ATP:UDP phosphotransferase, EC 2.7.4.6
   ATP + UDP <-> ADP + UTP  (cytosol)
   Genes: NC_012781_1_380

4. ATP:GDP phosphotransferase, EC 2.7.4.6
   ATP + GDP <-> ADP + GTP  (cytosol)
   Genes: NC_012781_1_380

5. ATP:nucleoside-diphosphate phosphotransferase, EC 2.7.4.6
   ATP + NDP <-> ADP + NTP  (cytosol)
   Genes: NC_012781_1_380

6. ATP:CDP phosphotransferase, EC 2.7.4.6
   ATP + CDP <-> ADP + CTP  (cytosol)
   Genes: NC_012781_1_380

7. ATP:IDP phosphotransferase, EC 2.7.4.6
   ATP + IDP <-> ADP + ITP  (cytosol)
   Genes: NC_012781_1_380

8. ATP:dADP phosphotransferase, EC 2.7.4.6
   ATP + dADP <-> ADP + dATP  (cytosol)
   Genes: NC_012781_1_380

9. dCDP nucleotidohydrolase, EC 3.6.1.9, 3.6.1.12, 3.6.1.65
   H2O + dCDP -> Phosphate + 2 H+ + dCMP  (cytosol)
   Genes: NC_012781_1_2920

10. dCMP aminohydrolase, EC 3.5.4.12
   H2O + H+ + dCMP -> NH3 + dUMP  (cytosol)
   Genes: NC_012781_1_102

11. 5,10-Methylenetetrahydrofolate:dUMP C-methyltransferase, EC 2.1.1.45
   5-10-Methylenetetrahydrofolate + dUMP -> Dihydrofolate + dTMP  (cytosol)
   Genes: NC_012781_1_1082

12. TMDSf, EC 2.1.1.45
   5-10-Methylenetetrahydrofolate + dUMP + FMNH2 <-> H+ + FMN + Tetrahydrofolate + dTMP  (cytosol)
   Genes: NC_012781_1_1082

13. ATP:dGDP phosphotransferase, EC 2.7.4.6
   ATP + dGDP <-> ADP + dGTP  (cytosol)
   Genes: NC_012781_1_380

14. ATP:dTDP phosphotransferase, EC 2.7.4.6
   ATP + dTDP <-> ADP + TTP  (cytosol)
   Genes: NC_012781_1_380

15. ATP:dCDP phosphotransferase, EC 2.7.4.6
   ATP + dCDP <-> ADP + dCTP  (cytosol)
   Genes: NC_012781_1_380

16. ATP:dUDP phosphotransferase, EC 2.7.4.6
   ATP + dUDP <-> ADP + dUTP  (cytosol)
   Genes: NC_012781_1_380

17. ATP:dIDP phosphotransferase, EC 2.7.4.6
   ATP + dIDP <-> ADP + dITP  (cytosol)
   Genes: NC_012781_1_380

18. ATP:deoxynucleoside-phosphate phosphotransferase, EC 2.7.4.25, 2.7.4.14, 2.7.4.13
   ATP + Deoxynucleoside phosphate <-> ADP + Deoxynucleoside diphosphate  (cytosol)
   Genes: NC_012781_1_1421

19. dCMP deaminase (CMP), EC 3.5.4.12
   H2O + H+ + CMP -> NH3 + UMP  (cytosol)
   Genes: NC_012781_1_102

Genes: NC_012781_1_109, NC_012781_1_2571, NC_012781_1_1923, NC_012781_1_2027, NC_012781_1_2188, NC_012781_1_380, NC_012781_1_102, NC_012781_1_2920, NC_012781_1_1082, NC_012781_1_1421